One subsystem of Duganella_sp_CF402_proteins_newids (pranjan77/syncom_tests), a genome-scale metabolic model of Duganella sp. CF402: 7 reactions and 38 genes.
The model file names no subsystems; reactions are grouped by the subsystem or pathway that their identifiers have in BiGG, VMH, KEGG or MetaCyc, so a group may be only a fragment of its pathway.

reaction | equation | compartment | EC | gene rule | PMID
ATP synthase (four protons for one ATP) (periplasm) | ADP [cytosol] + 4 H+ [periplasm] + Phosphate [cytosol] <=> ATP [cytosol] + H2O [cytosol] + 3 H+ [cytosol] | several | 3.6.3.14 | (Duganella_sp_CF402_Ga0066743_5051 and Duganella_sp_CF402_Ga0066743_5052 and Duganella_sp_CF402_Ga0066743_5053 and Duganella_sp_CF402_Ga0066743_5054 and Duganella_sp_CF402_Ga0066743_5058) or (Duganella_sp_CF402_Ga0066743_5051 and Duganella_sp_CF402_Ga0066743_5052 and Duganella_sp_CF402_Ga0066743_5053 and Duganella_sp_CF402_Ga0066743_5054 and Duganella_sp_CF402_Ga0066743_5056 and Duganella_sp_CF402_Ga0066743_5058) or (Duganella_sp_CF402_Ga0066743_5052 and Duganella_sp_CF402_Ga0066743_5053 and Duganella_sp_CF402_Ga0066743_5054 and Duganella_sp_CF402_Ga0066743_5055 and Duganella_sp_CF402_Ga0066743_5056 and Duganella_sp_CF402_Ga0066743_5057) | -
Cytochrome oxidase bo3 (ubiquinol-8: 4 protons) (periplasm) | 4 H+ [cytosol] + 0.5 O2 [cytosol] + Ubiquinol-8 [cytosol] => H2O [cytosol] + 4 H+ [periplasm] + Ubiquinone-8 [cytosol] | several | - | (Duganella_sp_CF402_Ga0066743_1189 and Duganella_sp_CF402_Ga0066743_1190 and Duganella_sp_CF402_Ga0066743_1191) or (Duganella_sp_CF402_Ga0066743_1190 and Duganella_sp_CF402_Ga0066743_1191 and Duganella_sp_CF402_Ga0066743_1192) or (Duganella_sp_CF402_Ga0066743_1189 and Duganella_sp_CF402_Ga0066743_1190 and Duganella_sp_CF402_Ga0066743_1191 and Duganella_sp_CF402_Ga0066743_1192) | -
Polyphosphate kinase | ATP + Phosphate => ADP + Diphosphate | cytosol | - | Duganella_sp_CF402_Ga0066743_0375 or Duganella_sp_CF402_Ga0066743_5038 | -
Succinate dehyrdogenase | FADH2 + Ubiquinone-8 => FAD + Ubiquinol-8 | cytosol | - | (Duganella_sp_CF402_Ga0066743_1540 and Duganella_sp_CF402_Ga0066743_3841 and Duganella_sp_CF402_Ga0066743_3842) or (Duganella_sp_CF402_Ga0066743_2248 and Duganella_sp_CF402_Ga0066743_2249 and Duganella_sp_CF402_Ga0066743_2250) | -
Thioredoxin reductase (NADPH) | H+ + NADPH + Oxidized thioredoxin => NADP+ + Reduced thioredoxin | cytosol | 1.6.4.5, 1.8.1.9 | Duganella_sp_CF402_Ga0066743_0254 or Duganella_sp_CF402_Ga0066743_0359 or Duganella_sp_CF402_Ga0066743_0427 or Duganella_sp_CF402_Ga0066743_1329 or Duganella_sp_CF402_Ga0066743_2992 or Duganella_sp_CF402_Ga0066743_3046 or Duganella_sp_CF402_Ga0066743_3712 or Duganella_sp_CF402_Ga0066743_3760 or Duganella_sp_CF402_Ga0066743_4013 or (Duganella_sp_CF402_Ga0066743_0254 and Duganella_sp_CF402_Ga0066743_1649) or (Duganella_sp_CF402_Ga0066743_0254 and Duganella_sp_CF402_Ga0066743_3171) | -
Ubiquinol   cytochrome c reductase | 2 Ferricytochrome c C42H52FeN8O6S2 [cytosol] + 2 H+ [cytosol] + Ubiquinol-8 [cytosol] => 2 Ferrocytochrome c C42H53FeN8O6S2 [cytosol] + 2 H+ [periplasm] + Ubiquinone-8 [cytosol] | several | - | Duganella_sp_CF402_Ga0066743_4863 and Duganella_sp_CF402_Ga0066743_4864 and Duganella_sp_CF402_Ga0066743_4865 | -
Cytochrome c oxidase aa3  2 protons1 electron    periplasm | 2 Ferrocytochrome c C42H53FeN8O6S2 [cytosol] + 2 H+ [cytosol] + 0.5 O2 [cytosol] => 2 Ferricytochrome c C42H52FeN8O6S2 [cytosol] + H2O [cytosol] + 2 H+ [periplasm] | several | - | Duganella_sp_CF402_Ga0066743_4234 and Duganella_sp_CF402_Ga0066743_4236 and Duganella_sp_CF402_Ga0066743_4237 and Duganella_sp_CF402_Ga0066743_4238 | -

Genes: Duganella_sp_CF402_Ga0066743_5051, Duganella_sp_CF402_Ga0066743_5052, Duganella_sp_CF402_Ga0066743_5053, Duganella_sp_CF402_Ga0066743_5054, Duganella_sp_CF402_Ga0066743_5058, Duganella_sp_CF402_Ga0066743_5056, Duganella_sp_CF402_Ga0066743_5055, Duganella_sp_CF402_Ga0066743_5057, Duganella_sp_CF402_Ga0066743_4863, Duganella_sp_CF402_Ga0066743_4864, Duganella_sp_CF402_Ga0066743_4865, Duganella_sp_CF402_Ga0066743_1189, Duganella_sp_CF402_Ga0066743_1190, Duganella_sp_CF402_Ga0066743_1191, Duganella_sp_CF402_Ga0066743_1192, Duganella_sp_CF402_Ga0066743_4234, Duganella_sp_CF402_Ga0066743_4236, Duganella_sp_CF402_Ga0066743_4237, Duganella_sp_CF402_Ga0066743_4238, Duganella_sp_CF402_Ga0066743_0375, Duganella_sp_CF402_Ga0066743_5038, Duganella_sp_CF402_Ga0066743_1540, Duganella_sp_CF402_Ga0066743_3841, Duganella_sp_CF402_Ga0066743_3842, Duganella_sp_CF402_Ga0066743_2248, Duganella_sp_CF402_Ga0066743_2249, Duganella_sp_CF402_Ga0066743_2250, Duganella_sp_CF402_Ga0066743_0254, Duganella_sp_CF402_Ga0066743_0359, Duganella_sp_CF402_Ga0066743_0427, Duganella_sp_CF402_Ga0066743_1329, Duganella_sp_CF402_Ga0066743_2992, Duganella_sp_CF402_Ga0066743_3046, Duganella_sp_CF402_Ga0066743_3712, Duganella_sp_CF402_Ga0066743_3760, Duganella_sp_CF402_Ga0066743_4013, Duganella_sp_CF402_Ga0066743_1649, Duganella_sp_CF402_Ga0066743_3171

Subsystem: Oxidative Phosphorylation